ecoli_k12_genome (kshitijtandon/fisabio-gapseq-workshop): succinate to plastoquinol oxidase
Organism: an organism or community that the file does not name
6 reactions and 6 genes.

1. fumarate reductase (rxn08527_c0), EC 1.3.5.1
   Fumarate + Menaquinol 8 → Succinate + Menaquinone 8  (cytosol)
   Genes: (NP_415251.1 or NP_415252.1 or NP_418578.1) and NP_418575.1 and NP_418576.1

2. fumarate reductase complex (i.e. FRD, involved in anaerobic respiration, repressed in aerobic respiration) (rxn09272_c0), EC 1.3.5.1
   Succinate + Ubiquinone-8 → Fumarate + Ubiquinol-8  (cytosol)
   Genes: (NP_415251.1 or NP_415252.1 or NP_417069.1 or NP_418578.1) and NP_418575.1 and NP_418576.1

3. fumarate reductase (rxn08528_c0), EC 1.3.5.1
   Fumarate + 2-Demethylmenaquinol 8 → Succinate + 2-Demethylmenaquinone 8  (cytosol)
   Genes: (NP_415251.1 or NP_415252.1 or NP_418578.1) and NP_418575.1 and NP_418576.1

4. Succinic dehydrogenase (rxn09417_c0), EC 1.3.5.1
   Succinate + Ubiquinone-6 → Fumarate + Ubiquinol-6  (cytosol)
   Genes: (NP_415251.1 or NP_415252.1 or NP_417069.1 or NP_418578.1) and NP_418575.1 and NP_418576.1

5. succinate dehydrogenase (menaquinol 7:0 proton) (rxn13706_c0), EC 1.3.5.1
   Fumarate [cytosol] + mql7 [extracellular space] ⇌ Succinate [cytosol] + Menaquinone 7 [extracellular space]
   Genes: (NP_415251.1 or NP_415252.1 or NP_418578.1) and NP_418575.1 and NP_418576.1

6. succinate dehydrogenase (methylmenaquinol 7: 0proton) (rxn13707_c0), EC 1.3.5.1
   Fumarate [cytosol] + methymenaquinol 7 [extracellular space] → Succinate [cytosol] + methylmenaquinone 7 [extracellular space]
   Genes: (NP_415251.1 or NP_415252.1 or NP_418578.1) and NP_418575.1 and NP_418576.1

Genes: NP_415251.1, NP_415252.1, NP_418578.1, NP_418575.1, NP_418576.1, NP_417069.1